Pathway: Nucleotide metabolism - Xanthomonas sp. CPBF 426
KEGG pathway xaz01232
Organism: Xanthomonas sp. CPBF 426 (Prokaryotes > Bacteria > other Gammaproteobacteria > Xanthomonas)
Genes are placed on KEGG's reference pathway by orthology. The organism may not use every step.
Only part of this genome's gene assignments is listed here.
Class: Pathway map

Pyrimidine deoxyribonucleotide biosynthesis, UDP => dTTP (module M00938, complete in this genome):
1. UDP <=> dUDP. Reaction R02018.
2. dUDP <=> dUTP. ATP + dUDP <=> ADP + dUTP (R02331, EC 2.7.4.6). Catalysed by nucleoside-diphosphate kinase: ndk (XSP_002060).
3. dUTP => dUMP. dUTP + H2O <=> dUMP + Diphosphate (R02100, EC 3.6.1.23). Catalysed by dUTP diphosphatase: dut (XSP_003755).
4. dUMP => dTMP. Reaction R02101 or R06613.
5. dTMP => dTDP. Reaction R02094.
6. dTDP <=> dTTP. ATP + dTDP <=> ADP + dTTP (R02093, EC 2.7.4.6). Catalysed by nucleoside-diphosphate kinase: ndk.

Adenine ribonucleotide biosynthesis, IMP => ADP,ATP (module M00049, complete in this genome):
1. IMP => N6-(1,2-Dicarboxyethyl)-AMP. Reaction R01135.
2. N6-(1,2-Dicarboxyethyl)-AMP => AMP. N6-(1,2-Dicarboxyethyl)-AMP <=> Fumarate + AMP (R01083, EC 4.3.2.2). Catalysed by adenylosuccinate lyase: purB (XSP_001578).
3. AMP <=> ADP. Reaction R00127 or R00333.
4. ADP <=> ATP. ATP + NDP <=> ADP + Nucleoside triphosphate (R00331, EC 2.7.4.6). Catalysed by nucleoside-diphosphate kinase: ndk.

Adenine ribonucleotide degradation, AMP => Urate (module M00958, partly present):
1. AMP => IMP. Reaction R00181.
2. IMP => Inosine. IMP + H2O <=> Inosine + Orthophosphate (R01126, EC 3.1.3.5). Catalysed by 5'/3'-nucleotidase: surE (XSP_001784).
3. From the substrate of step 1: AMP => Adenosine. AMP + H2O <=> Adenosine + Orthophosphate (R00183, EC 3.1.3.5). Catalysed by 5'/3'-nucleotidase: surE.
4. Adenosine => Inosine. Adenosine + H2O <=> Inosine + Ammonia (R01560, EC 3.5.4.4). Catalysed by purine-nucleoside/S-methyl-5'-thioadenosine phosphorylase / adenosine deaminase: pgeF (XSP_002998).
5. Inosine <=> Hypoxanthine. Inosine + Orthophosphate <=> Hypoxanthine + alpha-D-Ribose 1-phosphate (R01863, EC 2.4.2.1). Catalysed by purine-nucleoside/S-methyl-5'-thioadenosine phosphorylase / adenosine deaminase: pgeF.
6. Hypoxanthine => Xanthine. Hypoxanthine + NAD+ + H2O <=> Xanthine + NADH + H+ (R01768, EC 1.17.1.4). Catalysed by xanthine dehydrogenase YagS FAD-binding subunit: XSP_002712.
7. Xanthine => Urate. Xanthine + NAD+ + H2O <=> Urate + NADH + H+ (R02103, EC 1.17.1.4). Catalysed by xanthine dehydrogenase YagS FAD-binding subunit: XSP_002712.

Deoxyribonucleotide biosynthesis, ADP/GDP/CDP/UDP => dATP/dGTP/dCTP/dUTP (module M00053, partly present):
1. ADP => dADP. Reaction R02017.
2. dADP <=> dATP. ATP + dADP <=> ADP + dATP (R01137, EC 2.7.4.6). Catalysed by nucleoside-diphosphate kinase: ndk.
3. New starting compound: GDP => dGDP. Reaction R02019.
4. dGDP <=> dGTP. ATP + dGDP <=> ADP + dGTP (R01857, EC 2.7.4.6). Catalysed by nucleoside-diphosphate kinase: ndk.
5. New starting compound: CDP => dCDP. Reaction R02024.
6. dCDP <=> dCTP. ATP + dCDP <=> ADP + dCTP (R02326, EC 2.7.4.6). Catalysed by nucleoside-diphosphate kinase: ndk.
7. New starting compound: UDP <=> dUDP. Reaction R02018.
8. dUDP <=> dUTP. Reaction R02331 (ndk), as in step 2 of module M00938.

Guanine ribonucleotide biosynthesis, IMP => GDP,GTP (module M00050, partly present):
1. IMP => Xanthosine 5'-phosphate. IMP + NAD+ + H2O <=> Xanthosine 5'-phosphate + NADH + H+ (R01130, EC 1.1.1.205). Catalysed by IMP dehydrogenase: guaB (XSP_002210).
2. Xanthosine 5'-phosphate => GMP. Reaction R01230 or R01231.
3. GMP <=> GDP. ATP + GMP <=> ADP + GDP (R00332, EC 2.7.4.8). Catalysed by guanylate kinase: gmk (XSP_003121).
4. GDP <=> GTP. ATP + GDP <=> ADP + GTP (R00330, EC 2.7.4.6). Catalysed by nucleoside-diphosphate kinase: ndk.

Guanine ribonucleotide degradation, GMP => Urate (module M00959, partly present):
1. GMP => Guanosine. GMP + H2O <=> Guanosine + Orthophosphate (R01227, EC 3.1.3.5). Catalysed by 5'/3'-nucleotidase: surE.
2. Guanosine <=> Guanine. Guanosine + Orthophosphate <=> Guanine + alpha-D-Ribose 1-phosphate (R02147, EC 2.4.2.1). Catalysed by purine-nucleoside/S-methyl-5'-thioadenosine phosphorylase / adenosine deaminase: pgeF.
3. Guanine => Xanthine. Reaction R01676.
4. Xanthine => Urate. Reaction R02103 (XSP_002712), as in step 7 of module M00958.

Further reactions:
UDP <=> UTP. ATP + UDP <=> ADP + UTP (R00156, EC 2.7.4.6). Catalysed by nucleoside-diphosphate kinase: ndk.
CTP <=> CDP. ATP + CDP <=> ADP + CTP (R00570, EC 2.7.4.6). Catalysed by nucleoside-diphosphate kinase: ndk.
dGMP => Deoxyguanosine. dGMP + H2O <=> Deoxyguanosine + Orthophosphate (R01968, EC 3.1.3.5). Catalysed by 5'/3'-nucleotidase: surE.
dGMP <=> dGDP. ATP + dGMP <=> ADP + dGDP (R02090, EC 2.7.4.8). Catalysed by guanylate kinase: gmk.
Uracil => UMP. UMP + Diphosphate <=> Uracil + 5-Phospho-alpha-D-ribose 1-diphosphate (R00966, EC 2.4.2.9). Catalysed by uracil phosphoribosyltransferase: upp (XSP_002411).
UMP => Uridine. UMP + H2O <=> Uridine + Orthophosphate (R00963, EC 3.1.3.5). Catalysed by 5'/3'-nucleotidase: surE.
CMP => Cytidine. CMP + H2O <=> Cytidine + Orthophosphate (R00511, EC 3.1.3.5). Catalysed by 5'/3'-nucleotidase: surE.
dUMP => Deoxyuridine. dUMP + H2O <=> Deoxyuridine + Orthophosphate (R02102, EC 3.1.3.5). Catalysed by 5'/3'-nucleotidase: surE.
dCMP => Deoxycytidine. dCMP + H2O <=> Deoxycytidine + Orthophosphate (R01664, EC 3.1.3.5). Catalysed by 5'/3'-nucleotidase: surE.
dTMP => Thymidine. dTMP + H2O <=> Thymidine + Orthophosphate (R01569, EC 3.1.3.5). Catalysed by 5'/3'-nucleotidase: surE.
Adenosine <=> Adenine. Adenosine + Orthophosphate <=> Adenine + alpha-D-Ribose 1-phosphate (R01561, EC 2.4.2.1). Catalysed by purine-nucleoside/S-methyl-5'-thioadenosine phosphorylase / adenosine deaminase: pgeF.
Xanthosine 5'-phosphate => Xanthosine. Xanthosine 5'-phosphate + H2O <=> Xanthosine + Orthophosphate (R02719, EC 3.1.3.5). Catalysed by 5'/3'-nucleotidase: surE.
XTP => Xanthosine 5'-phosphate. XTP + H2O <=> Xanthosine 5'-phosphate + Diphosphate (R02720, EC 3.6.1.66). Catalysed by XTP/dITP diphosphohydrolase: rdgB (XSP_003125).
dIDP <=> dITP. ATP + dIDP <=> ADP + dITP (R03530, EC 2.7.4.6). Catalysed by nucleoside-diphosphate kinase: ndk.
dITP => 2'-Deoxyinosine 5'-phosphate. dITP + H2O <=> 2'-Deoxyinosine 5'-phosphate + Diphosphate (R03531, EC 3.6.1.66). Catalysed by XTP/dITP diphosphohydrolase: rdgB.
2'-Deoxyinosine 5'-phosphate => Deoxyinosine. 2'-Deoxyinosine 5'-phosphate + H2O <=> Deoxyinosine + Orthophosphate (R12958, EC 3.1.3.5). Catalysed by 5'/3'-nucleotidase: surE.
IDP <=> ITP. ATP + IDP <=> ADP + ITP (R00722, EC 2.7.4.6). Catalysed by nucleoside-diphosphate kinase: ndk.
dAMP => Deoxyadenosine. dAMP + H2O <=> Deoxyadenosine + Orthophosphate (R02088, EC 3.1.3.5). Catalysed by 5'/3'-nucleotidase: surE.

Modules complete in this genome:
Adenine ribonucleotide biosynthesis, IMP => ADP,ATP (M00049)
Pyrimidine deoxyribonucleotide biosynthesis, UDP => dTTP (M00938)
